Arginine and proline metabolism - Alteromonas sp. B31-7
KEGG pathway altb00330
Organism: Alteromonas sp. B31-7 (Prokaryotes > Bacteria > other Gammaproteobacteria > Alteromonas)
Derived from the reference map by orthology, which does not show that the pathway is active here.
Only part of this genome's gene assignments is listed here.
Class: Metabolism > Amino acid metabolism

## Proline degradation, proline => glutamate (module M00970, complete in this genome)
1) L-Proline => (S)-1-Pyrroline-5-carboxylate. L-Proline + Quinone <=> (S)-1-Pyrroline-5-carboxylate + Hydroquinone (R01253, EC 1.5.5.2). Catalysed by RHH-type transcriptional regulator, proline utilization regulon repressor / proline dehydrogenase / delta 1-pyrroline-5-carboxylate dehydrogenase: putA (IUA53_17165).
2) (S)-1-Pyrroline-5-carboxylate <=> L-Glutamate 5-semialdehyde. L-Glutamate 5-semialdehyde <=> (S)-1-Pyrroline-5-carboxylate + H2O (R03314). Non-enzymatic.
3) L-Glutamate 5-semialdehyde => L-Glutamate. L-Glutamate 5-semialdehyde + NADP+ + H2O <=> L-Glutamate + NADPH + H+ (R13148, EC 1.2.1.88). Catalysed by RHH-type transcriptional regulator, proline utilization regulon repressor / proline dehydrogenase / delta 1-pyrroline-5-carboxylate dehydrogenase: putA.

## Arginine succinyltransferase pathway, arginine => glutamate (module M00879, partly present)
1) L-Arginine => N2-Succinyl-L-arginine. Succinyl-CoA + L-Arginine <=> CoA + N2-Succinyl-L-arginine (R00832, EC 2.3.1.109). Catalysed by arginine N-succinyltransferase: astA (IUA53_17995).
2) N2-Succinyl-L-arginine => N2-Succinyl-L-ornithine. N2-Succinyl-L-arginine + 2 H2O <=> N2-Succinyl-L-ornithine + CO2 + 2 Ammonia (R04189, EC 3.5.3.23). Catalysed by succinylarginine dihydrolase: astB (IUA53_11010).
3) N2-Succinyl-L-ornithine => N-Succinyl-L-glutamate 5-semialdehyde. Reaction R04217.
4) N-Succinyl-L-glutamate 5-semialdehyde => N-Succinyl-L-glutamate. N-Succinyl-L-glutamate 5-semialdehyde + NAD+ + H2O <=> N-Succinyl-L-glutamate + NADH + H+ (R05049, EC 1.2.1.71). Catalysed by succinylglutamic semialdehyde dehydrogenase: astD (IUA53_18000).
5) N-Succinyl-L-glutamate => L-Glutamate. N-Succinyl-L-glutamate + H2O <=> L-Glutamate + Succinate (R00411, EC 3.5.1.96). Catalysed by succinylglutamate desuccinylase: astE (IUA53_11720).

## Further reactions
  L-Arginine => Agmatine. L-Arginine <=> Agmatine + CO2 (R00566, EC 4.1.1.19). Catalysed by arginine decarboxylase: speA (IUA53_19165).
  L-Glutamate => L-Glutamyl 5-phosphate. ATP + L-Glutamate <=> ADP + L-Glutamyl 5-phosphate (R00239, EC 2.7.2.11). Catalysed by glutamate 5-kinase: proB (IUA53_08730), proB (IUA53_19880).
  L-Arginine => 5-Guanidino-2-oxopentanoate. L-Arginine + Pyruvate <=> 5-Guanidino-2-oxopentanoate + L-Alanine (R08197, EC 2.6.1.84). Catalysed by arginine:pyruvate transaminase: IUA53_18905.
  N1-[(S)-3-amino-3-carboxypropyl]agmatine => N1-(3-Aminopropyl)agmatine. N1-[(S)-3-amino-3-carboxypropyl]agmatine <=> N1-(3-Aminopropyl)agmatine + CO2 (R13284, EC 4.1.1.127). Catalysed by carboxyaminopropylagmatine decarboxylase: nspC (IUA53_04465).
  L-Glutamate 5-semialdehyde => L-Glutamate. L-Glutamate 5-semialdehyde + NAD+ + H2O <=> L-Glutamate + NADH + H+ (R00245, EC 1.2.1.88). Catalysed by RHH-type transcriptional regulator, proline utilization regulon repressor / proline dehydrogenase / delta 1-pyrroline-5-carboxylate dehydrogenase: putA.
  (S)-1-Pyrroline-5-carboxylate => L-Glutamate. (S)-1-Pyrroline-5-carboxylate + NAD+ + 2 H2O <=> L-Glutamate + NADH + H+ (R00707, EC 1.2.1.88). Catalysed by RHH-type transcriptional regulator, proline utilization regulon repressor / proline dehydrogenase / delta 1-pyrroline-5-carboxylate dehydrogenase: putA.
  L-4-Hydroxyglutamate semialdehyde => L-erythro-4-Hydroxyglutamate. L-erythro-4-Hydroxyglutamate + NADH + H+ <=> L-4-Hydroxyglutamate semialdehyde + NAD+ + H2O (R05051, EC 1.2.1.88). Catalysed by RHH-type transcriptional regulator, proline utilization regulon repressor / proline dehydrogenase / delta 1-pyrroline-5-carboxylate dehydrogenase: putA.
  L-1-Pyrroline-3-hydroxy-5-carboxylate => L-erythro-4-Hydroxyglutamate. L-1-Pyrroline-3-hydroxy-5-carboxylate + NAD+ + 2 H2O <=> L-erythro-4-Hydroxyglutamate + NADH + H+ (R04444, EC 1.2.1.88). Catalysed by RHH-type transcriptional regulator, proline utilization regulon repressor / proline dehydrogenase / delta 1-pyrroline-5-carboxylate dehydrogenase: putA.
  L-1-Pyrroline-3-hydroxy-5-carboxylate => L-erythro-4-Hydroxyglutamate. L-1-Pyrroline-3-hydroxy-5-carboxylate + NADP+ + 2 H2O <=> L-erythro-4-Hydroxyglutamate + NADPH + H+ (R04445, EC 1.2.1.88). Catalysed by RHH-type transcriptional regulator, proline utilization regulon repressor / proline dehydrogenase / delta 1-pyrroline-5-carboxylate dehydrogenase: putA.
  Peptide => L-Proline. Peptide + H2O <=> L-Proline + Peptide (R00135, EC 3.4.11.5). Catalysed by proline iminopeptidase: pip (IUA53_02225).

## Modules complete in this genome
  Proline biosynthesis, glutamate => proline (M00015)
  Proline degradation, proline => glutamate (M00970)
